Starch and sucrose metabolism in an organism or community that the file does not name
Subsystem of BPE_RA6 (Devlin-Moyer/macaw), a genome-scale metabolic model of an organism or community that the file does not name. It holds 9 reactions and 8 genes.

1. maltose glucohydrolase, EC 3.2.1.20
   H2O + Maltose <=> 2 D-Glucose  (system)
   Genes: BP2815

2. Maltose alpha-D-glucosylmutase, EC 5.4.99.16
   Maltose <=> alpha,alpha-Trehalose  (system)
   Genes: BP1329

3. 4-alpha-D-[(1->4)-alpha-D-glucano]trehalose glucanohydrolase (trehalose-producing), EC 3.2.1.141
   H2O + 1-alpha-D-[(1->4)-alpha-D-Glucosyl](n-1)-alpha-D-glucopyranoside <=> alpha,alpha-Trehalose + Maltodextrin  (system)
   Genes: BP1326

4. maltodextrin 1-alpha-D-glucosylmutase, EC 5.4.99.15
   Maltodextrin <=> 1-alpha-D-[(1->4)-alpha-D-Glucosyl](n-1)-alpha-D-glucopyranoside  (system)
   Genes: BP1323

5. maltodextrin maltohydrolase, EC 3.2.1.1, 3.2.1.2, 3.2.1.133
   H2O + Maltodextrin <=> Maltose  (system)
   Genes: BP1329

6. 1,4-alpha-D-Glucan maltohydrolase, EC 3.2.1.1, 3.2.1.2, 3.2.1.133
   Starch <=> Maltose + Dextrin  (system)
   Genes: BP1329

7. 1,4-alpha-D-Glucan:1,4-alpha-D-glucan 6-alpha-D-(1,4-alpha-D-glucano)-transferase, EC 2.4.1.18
   Amylose <=> Starch  (system)
   Genes: BP1328

8. 1,4-alpha-D-Glucan:orthophosphate alpha-D-glucosyltransferase, EC 2.4.1.1
   Orthophosphate + Starch <=> D-Glucose 1-phosphate + Amylose  (system)
   Genes: BP1327

9. alpha-D-glucose 1,6-phosphomutase, EC 5.4.2.2, 5.4.2.5
   D-Glucose 1-phosphate <=> D-Glucose 6-phosphate  (system)
   Genes: BP3141 or BP1970

Genes: BP2815, BP1329, BP1323, BP1328, BP1327, BP3141, BP1970, BP1326